AGORA 1.03 Fusobacterium nucleatum subsp. animalis 3_1_33: Terpenoid backbone biosynthesis
Organism: Fusobacterium nucleatum subsp. animalis 3_1_33
13 reactions and 10 genes.

- Glyceraldehyde 3-phosphate + proton + pyruvate -> carbon dioxide + 1-deoxy-D-xylulose 5-phosphate in the cytosol. 1-deoxy-D-xylulose 5-phosphate synthase (EC 2.2.1.7), encoded by 469603.3.peg.1270 or 469603.3.peg.198.
- 1-deoxy-D-xylulose 5-phosphate + proton + Nicotinamide adenine dinucleotide phosphate - reduced <-> 2-C-methyl-D-erythritol 4-phosphate + Nicotinamide adenine dinucleotide phosphate in the cytosol. 1-deoxy-D-xylulose reductoisomerase, reversible, encoded by 469603.3.peg.318.
- 2-C-methyl-D-erythritol 4-phosphate + CTP + proton -> 4-(cytidine 5-diphospho)-2-C-methyl-D-erythritol + Diphosphate in the cytosol. 2-C-methyl-D-erythritol 4-phosphate cytidylyltransferase (EC 2.7.7.60), encoded by 469603.3.peg.1939.
- 4-(cytidine 5-diphospho)-2-C-methyl-D-erythritol + ATP -> 2-phospho-4-(cytidine 5-diphospho)-2-C-methyl-D-erythritol + ADP + proton in the cytosol. 4-(cytidine 5-diphospho)-2-C-methyl-D-erythritol kinase (EC 2.7.1.148), encoded by 469603.3.peg.1511.
- 2-phospho-4-(cytidine 5-diphospho)-2-C-methyl-D-erythritol -> 2-C-methyl-D-erythritol 2,4-cyclodiphosphate + CMP in the cytosol. 2-C-methyl-D-erythritol 2,4-cyclodiphosphate synthase (EC 4.6.1.12), encoded by 469603.3.peg.1877.
- 2-C-methyl-D-erythritol 2,4-cyclodiphosphate + Nicotinamide adenine dinucleotide - reduced -> 1-hydroxy-2-methyl-2-(E)-butenyl 4-diphosphate + Water + Nicotinamide adenine dinucleotide in the cytosol. 2C-methyl-D-erythritol 2,4 cyclodiphosphate dehydratase, encoded by 469603.3.peg.881 and 469603.3.peg.882.
- 1-hydroxy-2-methyl-2-(E)-butenyl 4-diphosphate + proton + Nicotinamide adenine dinucleotide - reduced -> Dimethylallyl diphosphate + Water + Nicotinamide adenine dinucleotide in the cytosol. 1-hydroxy-2-methyl-2-(E)-butenyl 4-diphosphate reductase (dmpp) (EC 1.17.1.2), encoded by 469603.3.peg.1884.
- 1-hydroxy-2-methyl-2-(E)-butenyl 4-diphosphate + proton + Nicotinamide adenine dinucleotide phosphate - reduced <-> Dimethylallyl diphosphate + Water + Nicotinamide adenine dinucleotide phosphate in the cytosol. 4-hydroxy-3-methylbut-2-enyl diphosphate reductase (NADP), reversible, encoded by 469603.3.peg.1884.
- 1-hydroxy-2-methyl-2-(E)-butenyl 4-diphosphate + proton + Nicotinamide adenine dinucleotide - reduced -> Water + Isopentenyl diphosphate + Nicotinamide adenine dinucleotide in the cytosol. 1-hydroxy-2-methyl-2-(E)-butenyl 4-diphosphate reductase (ipdp) (EC 1.17.1.2), encoded by 469603.3.peg.1884.
- 2-trans,6-trans,10-trans-geranylgeranyl diphosphate(3-) + Isopentenyl diphosphate -> all-trans-Pentaprenyl diphosphate + Diphosphate in the cytosol. geranylgeranyltranstransferase (EC 2.5.1.81), encoded by 469603.3.peg.366.
- Isopentenyl diphosphate + all-trans-Pentaprenyl diphosphate -> all-trans-Hexaprenyl diphosphate + Diphosphate in the cytosol. trans-pentaprenyltranstransferase (EC 2.5.1.-), encoded by 469603.3.peg.366.
- all-trans-Hexaprenyl diphosphate + Isopentenyl diphosphate -> all-trans-Heptaprenyl diphosphate + Diphosphate in the cytosol. trans-hexaprenyltranstransferase (EC 2.5.1.-), encoded by 469603.3.peg.366.
- 1-hydroxy-2-methyl-2-(E)-butenyl 4-diphosphate + proton + Nicotinamide adenine dinucleotide phosphate - reduced -> Water + Isopentenyl diphosphate + Nicotinamide adenine dinucleotide phosphate in the cytosol. isopentenyl-diphosphateNAD(P)+ oxidoreductase, encoded by 469603.3.peg.1884.

Genes: 469603.3.peg.1511, 469603.3.peg.1884, 469603.3.peg.318, 469603.3.peg.1270, 469603.3.peg.198, 469603.3.peg.366, 469603.3.peg.881, 469603.3.peg.882, 469603.3.peg.1877, 469603.3.peg.1939